AGORA2 Enterococcus faecalis SF24397: genome-scale metabolic model of Enterococcus faecalis SF24397 (version 2.01)
AGORA2 reconstructs the metabolism of human-associated microbes: drafts from KBase/ModelSEED refined with the DEMETER pipeline (Heinken et al. 2023, PMID 36658342).

The model has 1222 reactions, 1048 metabolites and 789 genes. Metabolites by compartment: cytosol 889, extracellular space 159.

Subsystems (reactions, genes):
- Exchange/demand reaction: 174, 124
- Transport, extracellular: 170, 183
- Glycerophospholipid metabolism: 155, 22
- Fatty acid synthesis: 109, 6
- Nucleotide interconversion: 71, 37
- Cell wall biosynthesis: 64, 30
- Glycolysis/gluconeogenesis: 30, 37
- Ubiquinone and other terpenoid-quinone biosynthesis: 24, 10
- Pentose phosphate pathway: 24, 18
- Folate metabolism: 22, 17
- Pyrimidine synthesis: 22, 16
- Peptide metabolism: 18, 2
- Pyruvate metabolism: 17, 23
- Pyrimidine catabolism: 16, 12
- Arginine and proline metabolism: 15, 20
- Valine, leucine, and isoleucine metabolism: 14, 7
- Purine catabolism: 12, 12
- Aminosugar metabolism: 12, 15
- Methionine and cysteine metabolism: 12, 17
- Terpenoid backbone biosynthesis: 12, 6
- Vitamin B12 metabolism: 11, 1
- CoA synthesis: 11, 12
- Purine synthesis: 11, 12
- Glycine, serine, alanine, and threonine metabolism: 11, 10
- Reactions with no subsystem: 11, 10
- Phenylalanine metabolism: 11, 13
- NAD metabolism: 11, 9
- Starch and sucrose metabolism: 10, 11
- Thiamine metabolism: 9, 11
- Fructose and mannose metabolism: 8, 6
- Galactose metabolism: 8, 13
- Lysine metabolism: 7, 6
- Heme synthesis: 7, 1
- Pentose and glucuronate interconversions: 6, 8
- Alanine and aspartate metabolism: 6, 7
- Glutamate metabolism: 6, 7
- Tyrosine metabolism: 5, 6
- Squalene and cholesterol synthesis: 5, 5
- Vitamin B2 metabolism: 5, 5
- Propanoate metabolism: 4, 4
- Nucleotide salvage pathway: 4, 4
- Glutathione metabolism: 4, 4
- Citric acid cycle: 4, 6
- Cholesterol metabolism: 4, 5
- Urea cycle: 4, 2
- Vitamin B6 metabolism: 3, 3
- Fatty acid oxidation: 3, 5
- Butanoate metabolism: 3, 2
- Drug metabolism: 3, 6
- Plant polysaccharide degradation: 3, 0
- Inositol phosphate metabolism: 3, 1
- Glyoxylate and dicarboxylate metabolism: 3, 2
- ROS detoxification: 3, 3
- Nucleotide sugar metabolism: 2, 3
- tRNA Charging: 2, 1
- Selenoamino acid metabolism: 2, 2
- Unassigned: 2, 5
- Benzoate degradation: 1, 1
- Aminobenzoate degradation: 1, 1
- Ascorbate and aldarate metabolism: 1, 1
- Beta-alanine metabolism: 1, 1
- Biotin metabolism: 1, 3
- Heparan sulfate degradation: 1, 2
- Tetrahydrobiopterin metabolism: 1, 1
- Miscellaneous: 1, 0
- Biosynthesis of siderophore group nonribosomal peptides: 1, 1
- Oxidative phosphorylation: 1, 1
- Lipoate metabolism: 1, 2
- Lipopolysaccharide biosynthesis: 1, 1
- Others: 1, 1
- Sulfur metabolism: 1, 2